KBase model GCF_000012845.1: Valine, leucine and isoleucine biosynthesis
Organism: Parabacteroides distasonis ATCC 8503
8 reactions and 7 genes.
The model file names no subsystems; reactions are grouped by the subsystem or pathway that their identifiers have in BiGG, VMH, KEGG or MetaCyc, so a group may be only a fragment of its pathway.

reaction | equation | compartment | EC | gene rule | PMID
rxn00902_c0: acetyl-CoA:3-methyl-2-oxobutanoate C-acetyltransferase (thioester-hydrolysing, carboxymethyl-forming) | H2O + Acetyl-CoA + 3-Methyl-2-oxobutanoate → CoA + H+ + 2-Isopropylmalate | cytosol | 2.3.3.13, 4.1.3.12 | BDI_RS10320 | -
rxn02789_c0: 2-Isopropylmalate hydro-lyase | 2-Isopropylmalate ⇌ H2O + 2-Isopropylmaleate | cytosol | 4.2.1.33 | BDI_RS10310 or BDI_RS10315 or (BDI_RS10315 and BDI_RS10310) | -
rxn02811_c0: 3-Isopropylmalate hydro-lyase | 3-Isopropylmalate ⇌ H2O + 2-Isopropylmaleate | cytosol | 4.2.1.33 | BDI_RS10310 or BDI_RS10315 or (BDI_RS10315 and BDI_RS10310) | -
rxn03436_c0: (S)-2-Aceto-2-hydroxybutanoate:NADP+ oxidoreductase (isomerizing) | 2-Aceto-2-hydroxybutanoate ⇌ (R)-3-Hydroxy-3-methyl-2-oxopentanoate | cytosol | 1.1.1.86, 5.4.99.3 | BDI_RS10350 | -
rxn03435_c0: (R)-2,3-Dihydroxy-3-methylpentanoate:NADP+ oxidoreductase (isomerizing) | NADP + 2,3-Dihydroxy-3-methylvalerate ⇌ NADPH + H+ + (R)-3-Hydroxy-3-methyl-2-oxopentanoate | cytosol | 1.1.1.86 | BDI_RS10350 | -
rxn03062_c0: 3-Isopropylmalate:NAD+ oxidoreductase | NAD + 3-Isopropylmalate ⇌ NADH + H+ + 2-isopropyl-3-oxosuccinate | cytosol | 1.1.1.85 | BDI_RS10295 | -
rxn03437_c0: (R)-2,3-Dihydroxy-3-methylpentanoate hydro-lyase | 2,3-Dihydroxy-3-methylvalerate → H2O + 3MOP | cytosol | 4.2.1.9 | BDI_RS10370 and BDI_RS00850 | -
rxn03068_c0: (R)-2,3-Dihydroxy-3-methylbutanoate:NADP+ oxidoreductase (isomerizing) | NADP + 2,3-Dihydroxy-isovalerate ⇌ NADPH + H+ + 2-Oxo-3-hydroxyisovalerate | cytosol | 1.1.1.86 | BDI_RS10350 | -